One subsystem of 2702.331 (emmamglass/bacterialvaginosis_interactions), a genome-scale metabolic model of Gardnerella vaginalis: 5 reactions and 6 genes.
The model file names no subsystems; reactions are grouped by the subsystem or pathway that their identifiers have in BiGG, VMH, KEGG or MetaCyc, so a group may be only a fragment of its pathway.
Identifiers like gvh:HMPREF9231_0868 are KEGG genes, often of other species, which seem to stand in for this genome's matching genes.

- 1,2-Propanediol + NAD <-> NADH + L-Lactaldehyde + H+ in the cytosol. Propane-1,2-diol:NAD+ oxidoreductase (EC 1.1.1.77), encoded by gvh:HMPREF9231_0868.
- 2-Hydroxybutyrate + NAD <-> NADH + H+ + 2-Oxobutyrate in the cytosol. 2-Hydroxybutyrate:NAD+ oxidoreductase (EC 1.1.1.27), encoded by gvg:HMPREF0421_20719 or gvg:HMPREF0421_20527.
- CoA + 2-Oxobutyrate <-> Formate + Propionyl-CoA in the cytosol. 2-Oxobutanoate formate lyase (EC 2.3.1.-, 2.3.1.54), encoded by gvg:HMPREF0421_20633.
- Phosphate + Propionyl-CoA <-> Propionyl phosphate + CoA in the cytosol. PTAALT-RXN (EC 2.3.1.-, 2.3.1.222, 2.3.1.8), encoded by gvh:HMPREF9231_0975.
- Propionate + ATP <-> ADP + Propionyl phosphate in the cytosol. ATP:propanoate phosphotransferase (EC 2.7.2.1, 2.7.2.15), encoded by gvg:HMPREF0421_20574.

Subsystem: Propanoate metabolism